One subsystem of W290_S156.asm1 (Gibbons-Lab/2023_cdiff_venturelli), a genome-scale metabolic model of an organism or community that the file does not name: 3 reactions and 4 genes.
The model file names no subsystems; reactions are grouped by the subsystem or pathway that their identifiers have in BiGG, VMH, KEGG or MetaCyc, so a group may be only a fragment of its pathway.

- Trans-2-Methylbut-2-enoyl-CoA + H2O -> (S)-3-Hydroxy-2-methylbutyryl-CoA in the cytosol. 2 Methylprop 2 enoyl CoA  2 Methylbut 2 enoyl CoA (EC 4.2.1.17), encoded by W290_S156_k141_78_144. Rhea 31119, 31120; KEGG R04204; MetaNetX MNXR97894.
- (S)-3-Hydroxy-2-methylbutyryl-CoA + Nicotinamide adenine dinucleotide <-> 2-Methyl-3-acetoacetyl-CoA + H+ + Nicotinamide adenine dinucleotide - reduced in the cytosol. 3 hydroxyacyl CoA dehydrogenase  2 Methylacetoacetyl CoA (EC 1.1.1.178, 1.1.1.35), encoded by W290_S156_k141_126_52. Rhea 13281, 13282; KEGG R04203; MetaNetX MNXR100550.
- 2-Methyl-3-acetoacetyl-CoA + Coenzyme A -> Acetyl-CoA + Propanoyl-CoA in the cytosol. 2-Methylacetyl-CoA thiolase (EC 2.3.1.16, 2.3.1.9), encoded by W290_S156_k141_126_174 or W290_S156_k141_94_162. Rhea 30719, 30720; KEGG R00927; MetaNetX MNXR95195.

Subsystem: Valine, leucine and isoleucine degradation